One subsystem of KBase model GCF_000011645.1, a genome-scale metabolic model of Bacillus licheniformis DSM 13 = ATCC 14580: 14 reactions and 18 genes.
The model file names no subsystems; reactions are grouped by the subsystem or pathway that their identifiers have in BiGG, VMH, KEGG or MetaCyc, so a group may be only a fragment of its pathway.

- NAD + Glycerate ⇌ NADH + H+ + Tartronate semialdehyde in the cytosol. (R)-Glycerate:NAD+ oxidoreductase (EC 1.1.1.60), encoded by TRNA_RS29485.
- NADP + Glycerate ⇌ NADPH + H+ + Tartronate semialdehyde in the cytosol. (R)-Glycerate:NADP+ oxidoreductase (EC 1.1.1.60), encoded by TRNA_RS29485.
- Isocitrate ⇌ Succinate + Glyoxalate in the cytosol. isocitrate glyoxylate-lyase (succinate-forming) (EC 4.1.3.1), encoded by TRNA_RS42190.
- NADP + Glycolate ⇌ NADPH + Glyoxalate + H+ in the cytosol. Glycolate:NADP+ oxidoreductase (EC 1.1.1.26, 1.1.1.79), encoded by TRNA_RS39780 and TRNA_RS38335.
- NAD + Glycolate ⇌ NADH + Glyoxalate + H+ in the cytosol. Glycolate:NAD+ oxidoreductase (EC 1.1.1.26, 1.1.1.29, 1.1.99.14), encoded by TRNA_RS39780 and TRNA_RS38335.
- H2O + NAD + Glyoxalate ⇌ NADH + 2 H+ + Oxalate in the cytosol. aldehyde dehydrogenase (glyoxylate, NAD), encoded by TRNA_RS41225 and TRNA_RS32665 and TRNA_RS25275.
- 4-Hydroxy-2-oxoglutarate ⇌ Pyruvate + Glyoxalate in the cytosol. 4-hydroxy-2-oxoglutarate glyoxylate-lyase (pyruvate-forming) (EC 4.1.3.16, 4.1.3.42), encoded by TRNA_RS41525 and TRNA_RS40320.
- 2 H2O2 → 2 H2O + O2 in the cytosol. hydrogen-peroxide:hydrogen-peroxide oxidoreductase (EC 1.11.1.21, 1.11.1.6), encoded by TRNA_RS41725 and TRNA_RS41720.
- NAD + Tartrate ⇌ NADH + H+ + Oxaloglycolate in the cytosol. tartrate dehydrogenase (EC 1.1.1.93), encoded by TRNA_RS40015.
- NAD + meso-Tartrate ⇌ NADH + H+ + Oxaloglycolate in the cytosol. meso-Tartaric acid:NAD+ oxidoreductase (EC 1.1.1.93), encoded by TRNA_RS40015.
- H2O + 10-Formyltetrahydrofolate → Formate + H+ + Tetrahydrofolate in the cytosol. 10-Formyltetrahydrofolate amidohydrolase (EC 3.5.1.10), encoded by TRNA_RS28525.
- NAD + Formate → NADH + CO2 in the cytosol. Formate:NAD+ oxidoreductase (EC 1.17.1.9, 1.2.1.2), encoded by (TRNA_RS35200 and TRNA_RS32510) or TRNA_RS32275 or TRNA_RS40745.
- H2O + NAD + Glycolaldehyde → NADH + 2 H+ + Glycolate in the cytosol. glycolaldehyde:NAD+ oxidoreductase (EC 1.2.1.21), no gene assigned.
- O2 + Glycolate → H2O2 + Glyoxalate in the cytosol. Glycolate:oxygen 2-oxidoreductase (EC 1.1.3.15), encoded by TRNA_RS23135.

Subsystem: Glyoxylate and dicarboxylate metabolism